GCF_001718695.1 (allons42/eBiota): Nucleotides
Organism: an organism or community that the file does not name
3 reactions and 3 genes.
The model file names no subsystems; reactions are grouped by the subsystem or pathway that their identifiers have in BiGG, VMH, KEGG or MetaCyc, so a group may be only a fragment of its pathway.

- CMP + CTP ⇌ 2 CDP in the cytosol. Adenylate kinase, encoded by WP_060237884.1.
- CTP + DCMP ⇌ CDP + DCDP in the cytosol. Adenylate kinase, encoded by WP_060237884.1.
- ATP + H+ + Sulfate → Adenosine 5'-phosphosulfate + Diphosphate in the cytosol. Sulfate adenylyltransferase (EC 2.7.7.4), encoded by WP_010090969.1 or (WP_010090969.1 and WP_060232217.1).